S-Adenosyl-L-Methionine Cycle (SMP0503718)

Organism: Mitsuokella jalaludinii DSM 13811
Category: Metabolite Pathway / Metabolic
Propagated by homology from SMP0002092

Summary
The S-adenosyl-L-methionine cycle starts with S-adenosyl-L-methionine reacting with (a demethylated methyl donor ) dimethylglycine resulting in the release of a hydrogen ion, a betain (a methylated methyl donor) and a S-adenosyl-L-homocysteine. The s-adenosyl-L-homocysteine reacts with a water molecule through a S-adenosylhomocysteine nucleosidase resulting in the release of a adenine and a ribosyl-L-homocysteine. This compound in turn reacts with a s-ribosylhomocysteine lyase resulting in the release of a l-homocysteine and a autoinducer 2. The L-homocysteine reacts with a N5-methyl-tetrahydropteroyl tri-L-glutamate through a methionine synthase resulting in the release of a tetrahydropteroyl tri-L-glutamate and a methione. The methionine in turn reacts with a water molecule and ATP molecule through a methionine adenosyltransferase resulting in the release of a diphosphate, a phosphate and a s-adenosyl-L-methionine.